One subsystem of 210007.7 (emmamglass/PATHGENN), a genome-scale metabolic model of Streptococcus mutans UA159: 9 reactions and 3 genes.
The model file names no subsystems; reactions are grouped by the subsystem or pathway that their identifiers have in BiGG, VMH, KEGG or MetaCyc, so a group may be only a fragment of its pathway.
The model names genes by KEGG entries, such as dex:HWD60_13890. These are probably homologs, not this organism's own genes.

1. Enoyl-Coa Hydratase (C8:0), EC 4.2.1.17, 4.2.1.74
   (S)-Hydroxyoctanoyl-CoA <=> (2E)-Octenoyl-CoA + H2O  (cytosol)
   Genes: dex:HWD60_13890

2. Enoyl-Coa Hydratase (C6:0), EC 4.2.1.-, 4.2.1.17, 4.2.1.74
   (S)-Hydroxyhexanoyl-CoA <=> (2E)-Hexenoyl-CoA + H2O  (cytosol)
   Genes: dex:HWD60_13890

3. Enoyl-Coa Hydratase (C14:0), EC 4.2.1.17, 4.2.1.74
   (S)-3-Hydroxytetradecanoyl-CoA <=> (2E)-Tetradecenoyl-CoA + H2O  (cytosol)
   Genes: dex:HWD60_13890

4. Enoyl-Coa Hydratase (C12:0), EC 4.2.1.17, 4.2.1.74
   (S)-3-Hydroxydodecanoyl-CoA <=> (2E)-Dodecenoyl-CoA + H2O  (cytosol)
   Genes: dex:HWD60_13890

5. Enoyl-Coa Hydratase (C10:0), EC 4.2.1.17, 4.2.1.74
   (S)-Hydroxydecanoyl-CoA <=> (2E)-Decenoyl-CoA + H2O  (cytosol)
   Genes: dex:HWD60_13890

6. (3S)-3-Hydroxyacyl-CoA hydro-lyase, EC 4.2.1.-, 4.2.1.134, 4.2.1.17
   (S)-3-Hydroxyacyl-CoA <=> trans-2-Enoyl-CoA + H2O  (cytosol)
   Genes: dex:HWD60_13890

7. Enoyl-Coa Hydratase (C16:0), EC 4.2.1.17, 4.2.1.74
   (S)-3-Hydroxyhexadecanoyl-CoA <=> (2E)-Hexadecenoyl-CoA + H2O  (cytosol)
   Genes: dex:HWD60_13890

8. long-chain fatty-acyl-CoA hydrolase, EC 3.1.2.2
   Long-chain acyl-CoA + H2O <=> CoA + 2 H+ + Higher fatty acid  (cytosol)
   Genes: sper:EW093_07135 or rst:ATY39_10555

9. Palmitoyl-Coa Deacylase, EC 3.1.2.2, 3.1.2.22
   Palmitoyl-CoA + H2O => Palmitate + CoA + H+  (cytosol)
   Genes: sper:EW093_07135 or rst:ATY39_10555

Subsystem: Fatty acid elongation